Pathway: Metabolic pathways - Camelus dromedarius (Arabian camel) (part 11 of 14)
KEGG pathway cdk01100
Organism: Camelus dromedarius (Arabian camel) (Eukaryotes > Animals > Mammals > Artiodactyla)
Genes are placed on KEGG's reference pathway by orthology. The organism may not use every step.

## Further reactions
  D-Tagatose 6-phosphate <=> D-Tagatose 1,6-bisphosphate. UTP + D-Tagatose 6-phosphate <=> UDP + D-Tagatose 1,6-bisphosphate (R03238, EC 2.7.1.11). Catalysed by 6-phosphofructokinase 1: PFKP, PFKM, PFKL.
  D-Tagatose 6-phosphate <=> D-Tagatose 1,6-bisphosphate. ITP + D-Tagatose 6-phosphate <=> IDP + D-Tagatose 1,6-bisphosphate (R03239, EC 2.7.1.11). Catalysed by 6-phosphofructokinase 1: PFKP, PFKM, PFKL.
  D-myo-Inositol 1,4,5-trisphosphate <=> 1D-myo-Inositol 1,4-bisphosphate. D-myo-Inositol 1,4,5-trisphosphate + H2O <=> 1D-myo-Inositol 1,4-bisphosphate + Orthophosphate (R03394, EC 3.1.3.56). Catalysed by inositol polyphosphate 5-phosphatase INPP5A: INPP5A; inositol polyphosphate 5-phosphatase INPP5J/K: INPP5K, INPP5J.
  1D-myo-Inositol 1,4-bisphosphate <=> myo-Inositol 4-phosphate. 1D-myo-Inositol 1,4-bisphosphate + H2O <=> myo-Inositol 4-phosphate + Orthophosphate (R03393, EC 3.1.3.57). Catalysed by inositol polyphosphate 1-phosphatase: INPP1.
  myo-Inositol 4-phosphate <=> myo-Inositol. myo-Inositol 4-phosphate + H2O <=> myo-Inositol + Orthophosphate (R01186, EC 3.1.3.25). Catalysed by myo-inositol-1(or 4)-monophosphatase: IMPA2, IMPA1.
  D-myo-Inositol 1,4,5-trisphosphate <=> 1D-myo-Inositol 1,3,4,5-tetrakisphosphate. 1D-myo-Inositol 1,3,4,5-tetrakisphosphate + H2O <=> D-myo-Inositol 1,4,5-trisphosphate + Orthophosphate (R03434, EC 3.1.3.62). Catalysed by multiple inositol-polyphosphate phosphatase / 2,3-bisphosphoglycerate 3-phosphatase: MINPP1.
  1D-myo-Inositol 1,3,4,5-tetrakisphosphate <=> 1D-myo-Inositol 1,3,4-trisphosphate. ATP + 1D-myo-Inositol 1,3,4-trisphosphate <=> ADP + 1D-myo-Inositol 1,3,4,5-tetrakisphosphate (R03428, EC 2.7.1.159). Catalysed by inositol-1,3,4-trisphosphate 5/6-kinase / inositol-tetrakisphosphate 1-kinase: ITPK1.
  D-myo-Inositol 1,4,5-trisphosphate <=> 1D-myo-Inositol 1,4,5,6-tetrakisphosphate. ATP + D-myo-Inositol 1,4,5-trisphosphate <=> ADP + 1D-myo-Inositol 1,4,5,6-tetrakisphosphate (R05800, EC 2.7.1.151). Catalysed by inositol-polyphosphate multikinase: IPMK.
  1D-myo-Inositol 1,4,5,6-tetrakisphosphate <=> 1D-myo-Inositol 1,3,4,5,6-pentakisphosphate. ATP + 1D-myo-Inositol 1,4,5,6-tetrakisphosphate <=> ADP + 1D-myo-Inositol 1,3,4,5,6-pentakisphosphate (R05801, EC 2.7.1.151). Catalysed by inositol-polyphosphate multikinase: IPMK.
  Putrescine <=> 4-Aminobutyraldehyde. Putrescine + Oxygen + H2O <=> 4-Aminobutyraldehyde + Ammonia + Hydrogen peroxide (R01151, EC 1.4.3.22). Catalysed by diamine oxidase: AOC1.
  4-Aminobutyraldehyde <=> 4-Aminobutanoate. 4-Aminobutyraldehyde + NADP+ + H2O <=> 4-Aminobutanoate + NADPH + H+ (R01986, EC 1.2.1.3). Catalysed by aldehyde dehydrogenase (NAD+): ALDH3A2, ALDH16A1, ALDH2; aldehyde dehydrogenase family 9 member A1: ALDH9A1; aldehyde dehydrogenase family 7 member A1: ALDH7A1.
  4-Aminobutyraldehyde <=> 4-Aminobutanoate. 4-Aminobutyraldehyde + NAD+ + H2O <=> 4-Aminobutanoate + NADH + H+ (R02549, EC 1.2.1.3). Catalysed by aldehyde dehydrogenase (NAD+): ALDH3A2, ALDH16A1, ALDH2; aldehyde dehydrogenase family 9 member A1: ALDH9A1; aldehyde dehydrogenase family 7 member A1: ALDH7A1.
  N-Methylputrescine <=> 1-Methylpyrrolinium. N-Methylputrescine + Oxygen + H+ <=> 1-Methylpyrrolinium + Hydrogen peroxide + Ammonia (R04027, EC 1.4.3.21). Catalysed by primary-amine oxidase: AOC2, AOC3, 116147059.
  Putrescine <=> N-Acetylputrescine. Acetyl-CoA + Putrescine <=> CoA + N-Acetylputrescine (R01154, EC 2.3.1.57). Catalysed by diamine N-acetyltransferase: SAT2 (105103015), SAT1 (105103961).
  Spermidine <=> Spermine. S-Adenosylmethioninamine + Spermidine <=> 5'-Methylthioadenosine + Spermine (R02869, EC 2.5.1.22). Catalysed by spermine synthase: SMS (105105052).
  5-Hydroxy-L-tryptophan <=> 5-Hydroxy-N-formylkynurenine. 5-Hydroxy-L-tryptophan + Oxygen <=> 5-Hydroxy-N-formylkynurenine (R02702, EC 1.13.11.52). Catalysed by indoleamine 2,3-dioxygenase: IDO1, IDO2.
  5-Hydroxy-N-formylkynurenine <=> 5-Hydroxykynurenine. 5-Hydroxy-N-formylkynurenine + H2O <=> 5-Hydroxykynurenine + Formate (R04911, EC 3.5.1.9). Catalysed by arylformamidase: AFMID.
  L-Noradrenaline <=> 3,4-Dihydroxymandelaldehyde. L-Noradrenaline + H2O + Oxygen <=> 3,4-Dihydroxymandelaldehyde + Ammonia + Hydrogen peroxide (R02532, EC 1.4.3.4). Catalysed by monoamine oxidase: 105085263, MAOB.
  3,4-Dihydroxymandelaldehyde <=> L-Adrenaline. L-Adrenaline + H2O + Oxygen <=> 3,4-Dihydroxymandelaldehyde + Methylamine + Hydrogen peroxide (R02919, EC 1.4.3.4). Catalysed by monoamine oxidase: 105085263, MAOB.
  L-Adrenaline <=> L-Metanephrine. S-Adenosyl-L-methionine + L-Adrenaline <=> S-Adenosyl-L-homocysteine + L-Metanephrine (R02920, EC 2.1.1.6). Catalysed by catechol O-methyltransferase: TOMT, COMT.
  L-Metanephrine <=> 3-Methoxy-4-hydroxyphenylglycolaldehyde. L-Metanephrine + H2O + Oxygen <=> 3-Methoxy-4-hydroxyphenylglycolaldehyde + Hydrogen peroxide + Methylamine (R04894, EC 1.4.3.4). Catalysed by monoamine oxidase: 105085263, MAOB.
  3-Methoxy-4-hydroxyphenylglycolaldehyde <=> 3-Methoxy-4-hydroxymandelate. 3-Methoxy-4-hydroxyphenylglycolaldehyde + NAD+ + H2O <=> 3-Methoxy-4-hydroxymandelate + NADH + H+ (R04891, EC 1.2.1.5). Catalysed by aldehyde dehydrogenase (NAD(P)+): ALDH3A1, ALDH3B1, 105104411.
  3-Methoxy-4-hydroxyphenylglycolaldehyde <=> 3-Methoxy-4-hydroxymandelate. 3-Methoxy-4-hydroxyphenylglycolaldehyde + NADP+ + H2O <=> 3-Methoxy-4-hydroxymandelate + NADPH + H+ (R04892, EC 1.2.1.5). Catalysed by aldehyde dehydrogenase (NAD(P)+): ALDH3A1, ALDH3B1, 105104411.
  3,4-Dihydroxymandelaldehyde <=> 3,4-Dihydroxyphenylethyleneglycol. 3,4-Dihydroxyphenylethyleneglycol + NAD+ <=> 3,4-Dihydroxymandelaldehyde + NADH + H+ (R04880, EC 1.1.1.1). Catalysed by S-(hydroxymethyl)glutathione dehydrogenase / alcohol dehydrogenase: ADH5; alcohol dehydrogenase 1/7: 105089543; alcohol dehydrogenase 6: ADH6; alcohol dehydrogenase 4: ADH4.
  3,4-Dihydroxyphenylethyleneglycol <=> 3-Methoxy-4-hydroxyphenylethyleneglycol. S-Adenosyl-L-methionine + 3,4-Dihydroxyphenylethyleneglycol <=> S-Adenosyl-L-homocysteine + 3-Methoxy-4-hydroxyphenylethyleneglycol (R04881, EC 2.1.1.6). Catalysed by catechol O-methyltransferase: TOMT, COMT.
  3,4-Dihydroxymandelaldehyde <=> 3,4-Dihydroxymandelate. 3,4-Dihydroxymandelaldehyde + NAD+ + H2O <=> 3,4-Dihydroxymandelate + NADH + H+ (R04882, EC 1.2.1.5). Catalysed by aldehyde dehydrogenase (NAD(P)+): ALDH3A1, ALDH3B1, 105104411.
  3,4-Dihydroxymandelate <=> 3-Methoxy-4-hydroxymandelate. S-Adenosyl-L-methionine + 3,4-Dihydroxymandelate <=> S-Adenosyl-L-homocysteine + 3-Methoxy-4-hydroxymandelate (R04887, EC 2.1.1.6). Catalysed by catechol O-methyltransferase: TOMT, COMT.
  3,4-Dihydroxymandelaldehyde <=> 3,4-Dihydroxymandelate. 3,4-Dihydroxymandelaldehyde + NADP+ + H2O <=> 3,4-Dihydroxymandelate + NADPH + H+ (R04883, EC 1.2.1.5). Catalysed by aldehyde dehydrogenase (NAD(P)+): ALDH3A1, ALDH3B1, 105104411.
  L-Noradrenaline <=> L-Normetanephrine. S-Adenosyl-L-methionine + L-Noradrenaline <=> S-Adenosyl-L-homocysteine + L-Normetanephrine (R02534, EC 2.1.1.6). Catalysed by catechol O-methyltransferase: TOMT, COMT.
  L-Normetanephrine <=> 3-Methoxy-4-hydroxyphenylglycolaldehyde. L-Normetanephrine + H2O + Oxygen <=> 3-Methoxy-4-hydroxyphenylglycolaldehyde + Ammonia + Hydrogen peroxide (R04893, EC 1.4.3.4). Catalysed by monoamine oxidase: 105085263, MAOB.
  L-Glutamate 5-semialdehyde <=> L-Glutamate. L-Glutamate 5-semialdehyde + NAD+ + H2O <=> L-Glutamate + NADH + H+ (R00245, EC 1.2.1.88). Catalysed by 1-pyrroline-5-carboxylate dehydrogenase: ALDH4A1.
  3'-Phosphoadenylyl sulfate <=> Adenylyl sulfate. 3'-Phosphoadenylyl sulfate + H2O <=> Adenylyl sulfate + Orthophosphate (R00508, EC 3.1.3.7). Catalysed by 3'(2'), 5'-bisphosphate nucleotidase: BPNT1 (105100052); Golgi-resident PAP phosphatase: BPNT2 (105100438).
  D-Galactose <=> Galactitol. D-Galactose + NADH + H+ <=> Galactitol + NAD+ (R01093, EC 1.1.1.21). Catalysed by aldehyde reductase: AKR1B1.
  D-Galactose <=> Galactitol. D-Galactose + NADPH + H+ <=> Galactitol + NADP+ (R01095, EC 1.1.1.21). Catalysed by aldehyde reductase: AKR1B1.
  UDP-alpha-D-galactose <=> Lactose. UDP-alpha-D-galactose + D-Glucose <=> UDP + Lactose (R00503, EC 2.4.1.22). Catalysed by alpha-lactalbumin: LALBA (105103818); beta-1,4-galactosyltransferase 1: B4GALT1; beta-1,4-galactosyltransferase 2: B4GALT2.
  Lactose <=> alpha-D-Glucose + D-Galactose. Lactose + H2O <=> alpha-D-Glucose + D-Galactose (R01678, EC 3.2.1.108, 3.2.1.23). Catalysed by lactase-phlorizin hydrolase: LCT (105092305); beta-galactosidase: GLB1.
  Raffinose <=> Sucrose. Raffinose + H2O <=> D-Galactose + Sucrose (R01103, EC 3.2.1.22). Catalysed by alpha-galactosidase: GLA (105085485).
  Melibiose <=> D-Glucose. Melibiose + H2O <=> D-Galactose + D-Glucose (R01101, EC 3.2.1.22). Catalysed by alpha-galactosidase: GLA.
  D-Gal alpha 1->6D-Gal alpha 1->6D-Glucose <=> D-Galactose. D-Gal alpha 1->6D-Gal alpha 1->6D-Glucose + H2O <=> D-Galactose + Melibiose (R05549, EC 3.2.1.22). Catalysed by alpha-galactosidase: GLA.
  Raffinose <=> Stachyose. Stachyose + H2O <=> Raffinose + D-Galactose (R03634, EC 3.2.1.22). Catalysed by alpha-galactosidase: GLA.
  1-Alkyl-2-acylglycerol <=> 1-Alkyl-2-acylglycerophosphoethanolamine. CDP-ethanolamine + 1-Alkyl-2-acylglycerol <=> CMP + 1-Alkyl-2-acylglycerophosphoethanolamine (R06364, EC 2.7.8.1). Catalysed by ethanolaminephosphotransferase: SELENOI; choline/ethanolamine phosphotransferase: CEPT1, 116151282, 116151624.
  sn-Glycerol 3-phosphate <=> Glycerone phosphate. sn-Glycerol 3-phosphate + NAD+ <=> Glycerone phosphate + NADH + H+ (R00842, EC 1.1.1.8). Catalysed by glycerol-3-phosphate dehydrogenase (NAD+): GPD1L (105090736), GPD1 (105097186).
  sn-Glycerol 3-phosphate <=> Glycerol. ATP + Glycerol <=> ADP + sn-Glycerol 3-phosphate (R00847, EC 2.7.1.30). Catalysed by glycerol kinase: GK (105089307), GK2 (105091753), 105106976.
  sn-Glycerol 3-phosphate <=> Glycerone phosphate. sn-Glycerol 3-phosphate + FAD <=> Glycerone phosphate + FADH2 (R00848, EC 1.1.5.3). Catalysed by glycerol-3-phosphate dehydrogenase: GPD2 (105093713).
  Acylglycerone phosphate <=> O-Alkylglycerone phosphate. Acylglycerone phosphate + Long-chain alcohol <=> O-Alkylglycerone phosphate + Long-chain acid anion (R04311, EC 2.5.1.26). Catalysed by alkyldihydroxyacetonephosphate synthase: AGPS (105098518).
  1-Alkyl-2-acetyl-sn-glycerol <=> 2-Acetyl-1-alkyl-sn-glycero-3-phosphocholine. CDP-choline + 1-Alkyl-2-acetyl-sn-glycerol <=> CMP + 2-Acetyl-1-alkyl-sn-glycero-3-phosphocholine (R04321, EC 2.7.8.2). Catalysed by diacylglycerol cholinephosphotransferase: CHPT1; choline/ethanolamine phosphotransferase: CEPT1, 116151282, 116151624.
  2-Acetyl-1-alkyl-sn-glycero-3-phosphocholine <=> 1-Organyl-2-lyso-sn-glycero-3-phosphocholine. Acetyl-CoA + 1-Organyl-2-lyso-sn-glycero-3-phosphocholine <=> CoA + 2-Acetyl-1-alkyl-sn-glycero-3-phosphocholine (R03437, EC 2.3.1.67). Catalysed by lysophosphatidylcholine acyltransferase / lyso-PAF acetyltransferase: 105085760, LPCAT2 (105097505), LPCAT1 (105102173); lysophospholipid acyltransferase: LPCAT4 (105089972).
  1-Organyl-2-lyso-sn-glycero-3-phosphocholine <=> 1-Radyl-2-acyl-sn-glycero-3-phosphocholine. Acyl-CoA + 1-Organyl-2-lyso-sn-glycero-3-phosphocholine <=> CoA + 1-Radyl-2-acyl-sn-glycero-3-phosphocholine (R03438, EC 2.3.1.23). Catalysed by lysophosphatidylcholine acyltransferase / lyso-PAF acetyltransferase: 105085760, LPCAT2, LPCAT1.
  1-Organyl-2-lyso-sn-glycero-3-phosphocholine <=> 1-Radyl-2-acyl-sn-glycero-3-phosphocholine. 1-Radyl-2-acyl-sn-glycero-3-phosphocholine + H2O <=> 1-Organyl-2-lyso-sn-glycero-3-phosphocholine + Carboxylate (R07387, EC 3.1.1.4). Catalysed by secretory phospholipase A2: PLA2G2A, PLA2G5, PLA2G2D, PLA2G2C, PLA2G2F, PLA2G12A, 105091384, PLA2G12B, PLA2G3, PLA2G1B, PLA2G2E; phospholipase B1, membrane-associated: PLB1; cytosolic phospholipase A2: PLA2G4B, PLA2G4A, PLA2G4E, PLA2G4F, PLA2G4D; calcium-independent phospholipase A2: PLA2G6; HRAS-like suppressor 3: PLAAT3.
  2-Acetyl-1-alkyl-sn-glycero-3-phosphocholine <=> 1-Organyl-2-lyso-sn-glycero-3-phosphocholine. 2-Acetyl-1-alkyl-sn-glycero-3-phosphocholine + H2O <=> 1-Organyl-2-lyso-sn-glycero-3-phosphocholine + Acetate (R04452, EC 3.1.1.47). Catalysed by platelet-activating factor acetylhydrolase: PAFAH2 (105100670), PLA2G7 (105101208); platelet-activating factor acetylhydrolase IB subunit alpha: PAFAH1B1 (105094395); platelet-activating factor acetylhydrolase IB subunit beta/gamma: PAFAH1B2 (105090192), PAFAH1B3 (105090215).
  1,2-Diacyl-sn-glycerol <=> Phosphatidate. ATP + 1,2-Diacyl-sn-glycerol <=> ADP + Phosphatidate (R02240, EC 2.7.1.107). Catalysed by diacylglycerol kinase (ATP): DGKG (105085854), DGKA (105086387), DGKH (105089770), DGKK (105090091), DGKI (105091657), DGKE (105097787), DGKQ (105100871), DGKB (105103471), DGKD (105105242), DGKZ (105106858).
  N-Acetyl-D-glucosamine 6-phosphate <=> D-Glucosamine 6-phosphate. N-Acetyl-D-glucosamine 6-phosphate + H2O <=> D-Glucosamine 6-phosphate + Acetate (R02059, EC 3.5.1.25). Catalysed by N-acetylglucosamine-6-phosphate deacetylase: AMDHD2 (105099702).
  cis-4-Hydroxy-D-proline <=> 1-Pyrroline-4-hydroxy-2-carboxylate. cis-4-Hydroxy-D-proline + Oxygen <=> 1-Pyrroline-4-hydroxy-2-carboxylate + Hydrogen peroxide (R04221, EC 1.4.3.3). Catalysed by D-amino-acid oxidase: DAO.
  3-(Methylthio)propanoate <=> 1,2-Dihydroxy-5-(methylthio)pent-1-en-3-one. 1,2-Dihydroxy-5-(methylthio)pent-1-en-3-one + Oxygen <=> 3-(Methylthio)propanoate + Formate + CO (R07363, EC 1.13.11.53). Catalysed by 1,2-dihydroxy-3-keto-5-methylthiopentene dioxygenase: ADI1.
  Ethylene oxide <=> Ethylene glycol. Ethylene oxide + H2O <=> Ethylene glycol (R05842, EC 3.3.2.10). Catalysed by soluble epoxide hydrolase / lipid-phosphate phosphatase: EPHX2 (105102229).
  Phytic acid <=> 1-Diphosinositol pentakisphosphate. ATP + Phytic acid <=> ADP + 1-Diphosinositol pentakisphosphate (R05799, EC 2.7.4.24). Catalysed by inositol-hexakisphosphate/diphosphoinositol-pentakisphosphate 1-kinase: PPIP5K1 (105101754), PPIP5K2 (105106479).
  1-Diphosinositol pentakisphosphate <=> 1D-myo-Inositol 1,5-bis(diphosphate) 2,3,4,6-tetrakisphosphate. ATP + 1-Diphosinositol pentakisphosphate <=> ADP + 1D-myo-Inositol 1,5-bis(diphosphate) 2,3,4,6-tetrakisphosphate (R10548, EC 2.7.4.21). Catalysed by inositol-hexakisphosphate 5-kinase: IP6K1 (105087640), IP6K2 (105087885), IP6K3 (105101372).
  Phytic acid <=> 5-PP-InsP5. ATP + Phytic acid <=> ADP + 5-PP-InsP5 (R09087, EC 2.7.4.21). Catalysed by inositol-hexakisphosphate 5-kinase: IP6K1, IP6K2, IP6K3.
  5-PP-InsP5 <=> 1D-myo-Inositol 1,5-bis(diphosphate) 2,3,4,6-tetrakisphosphate. ATP + 5-PP-InsP5 <=> ADP + 1D-myo-Inositol 1,5-bis(diphosphate) 2,3,4,6-tetrakisphosphate (R08964, EC 2.7.4.24). Catalysed by inositol-hexakisphosphate/diphosphoinositol-pentakisphosphate 1-kinase: PPIP5K1, PPIP5K2.
  Calcidiol <=> Secalciferol. Calcidiol + 2 Reduced adrenal ferredoxin + 2 H+ + Oxygen <=> Secalciferol + 2 Oxidized adrenal ferredoxin + H2O (R09516, EC 1.14.15.16). Catalysed by vitamin D3 24-hydroxylase: 105098859.
  Calcitriol <=> Calcitetrol. Calcitriol + 2 Reduced adrenal ferredoxin + 2 H+ + Oxygen <=> Calcitetrol + 2 Oxidized adrenal ferredoxin + H2O (R09515, EC 1.14.15.16). Catalysed by vitamin D3 24-hydroxylase: 105098859.
  1-Acylglycerol <=> 1-Acyl-sn-glycerol 3-phosphate. ATP + 1-Acylglycerol <=> ADP + 1-Acyl-sn-glycerol 3-phosphate (R02757, EC 2.7.1.94). Catalysed by acylglycerol kinase: AGK (105097322).
  1-Acylglycerol <=> 1,2-Diacyl-sn-glycerol. Acyl-CoA + 1-Acylglycerol <=> CoA + 1,2-Diacyl-sn-glycerol (R03755, EC 2.3.1.22). Catalysed by 2-acylglycerol O-acyltransferase 3: MOGAT3; 2-acylglycerol O-acyltransferase 2: 105097228; 2-acylglycerol O-acyltransferase 1: MOGAT1 (105106977).
  1-Acylglycerol <=> 1,2-Diacyl-sn-glycerol. 2,3-Dehydroacyl-CoA + 1-Acylglycerol <=> CoA + 1,2-Diacyl-sn-glycerol (R03756, EC 2.3.1.22). Catalysed by 2-acylglycerol O-acyltransferase 3: MOGAT3; 2-acylglycerol O-acyltransferase 2: 105097228; 2-acylglycerol O-acyltransferase 1: MOGAT1.
  Lactosylceramide <=> Globotriaosylceramide. H2O + Globotriaosylceramide <=> D-Galactose + Lactosylceramide (R05961, EC 3.2.1.22). Catalysed by alpha-galactosidase: GLA.
  Globotriaosylceramide <=> Globoside. H2O + Globoside <=> N-Acetyl-D-galactosamine + Globotriaosylceramide (R05963, EC 3.2.1.52). Catalysed by hexosaminidase: HEXB, HEXA.
  Globoside <=> Galactosylgloboside. UDP-D-galactose + Globoside <=> UDP + Galactosylgloboside (R05964, EC 2.4.1.-). Catalysed by beta-1,3-galactosyltransferase 5: B3GALT5.
  Galactosylgloboside <=> Monosialylgalactosylgloboside. CMP-N-acetylneuraminate + Galactosylgloboside <=> CMP + Monosialylgalactosylgloboside (R05967, EC 2.4.3.2). Catalysed by beta-galactoside alpha-2,3-sialyltransferase (sialyltransferase 4A): ST3GAL1; beta-galactoside alpha-2,3-sialyltransferase (sialyltransferase 4B): ST3GAL2.
  Monosialylgalactosylgloboside <=> V3(NeuAc)2-Gb5Cer. Monosialylgalactosylgloboside + CMP-N-acetylneuraminate <=> V3(NeuAc)2-Gb5Cer + CMP (R13175, EC 2.4.3.8). Catalysed by alpha-N-acetylneuraminate alpha-2,8-sialyltransferase (sialyltransferase 8A): ST8SIA1.
  Globoside <=> IV4-alpha-Gal-Gb4Cer. UDP-D-galactose + Globoside <=> UDP + IV4-alpha-Gal-Gb4Cer (R11376, EC 2.4.1.228). Catalysed by lactosylceramide 4-alpha-galactosyltransferase: A4GALT.
  IV4-alpha-Gal-Gb4Cer <=> NORint. UDP-N-acetyl-D-galactosamine + IV4-alpha-Gal-Gb4Cer <=> UDP + NORint (R11379, EC 2.4.1.79). Catalysed by galactosylgalactosylglucosylceramide beta-D-acetylgalactosaminyltransferase: B3GALNT1.
  NORint <=> NOR2 antigen. UDP-D-galactose + NORint <=> UDP + NOR2 antigen (R11377, EC 2.4.1.228). Catalysed by lactosylceramide 4-alpha-galactosyltransferase: A4GALT.
  Lactosylceramide <=> iGb3-Cer. UDP-D-galactose + Lactosylceramide <=> UDP + iGb3-Cer (R11320, EC 2.4.1.87). Catalysed by alpha-1,3-galactosyltransferase 2: A3GALT2 (116156821).
  GM3 <=> GM2. UDP-N-acetyl-D-galactosamine + GM3 <=> UDP + GM2 (R05939, EC 2.4.1.92). Catalysed by (N-Acetylneuraminyl)-galactosylglucosylceramide N-acetylgalactosaminyltransferase: B4GALNT1 (105100336).
  GM2 <=> GM1. UDP-D-galactose + GM2 <=> UDP + GM1 (R05941, EC 2.4.1.62). Catalysed by ganglioside galactosyltransferase: B3GALT4 (105101388).
  GM1 <=> GD1a. CMP-N-acetylneuraminate + GM1 <=> CMP + GD1a (R05942, EC 2.4.3.2). Catalysed by beta-galactoside alpha-2,3-sialyltransferase (sialyltransferase 4A): ST3GAL1; beta-galactoside alpha-2,3-sialyltransferase (sialyltransferase 4B): ST3GAL2.
  GD1a <=> GT1a. CMP-N-acetylneuraminate + GD1a <=> CMP + GT1a (R05943, EC 2.4.3.-). Catalysed by alpha-N-acetyl-neuraminate alpha-2,8-sialyltransferase (sialyltransferase 8E): ST8SIA5.
  GM2 <=> GM1. GM1 + H2O <=> GM2 + D-Galactose (R06010, EC 3.2.1.23). Catalysed by beta-galactosidase: GLB1.
  GM3 <=> GM2. GM2 + H2O <=> GM3 + N-Acetyl-D-galactosamine (R06004, EC 3.2.1.52). Catalysed by hexosaminidase: HEXB, HEXA.
  GD3 <=> GD2. UDP-N-acetyl-D-galactosamine + GD3 <=> UDP + GD2 (R05946, EC 2.4.1.92). Catalysed by (N-Acetylneuraminyl)-galactosylglucosylceramide N-acetylgalactosaminyltransferase: B4GALNT1.
  GD2 <=> GD1b. UDP-D-galactose + GD2 <=> UDP + GD1b (R05948, EC 2.4.1.62). Catalysed by ganglioside galactosyltransferase: B3GALT4.
  GD1b <=> GT1b. CMP-N-acetylneuraminate + GD1b <=> CMP + GT1b (R05949, EC 2.4.3.2). Catalysed by beta-galactoside alpha-2,3-sialyltransferase (sialyltransferase 4A): ST3GAL1; beta-galactoside alpha-2,3-sialyltransferase (sialyltransferase 4B): ST3GAL2.
  GT1b <=> GQ1b. CMP-N-acetylneuraminate + GT1b <=> CMP + GQ1b (R05950, EC 2.4.99.-). Catalysed by alpha-N-acetyl-neuraminate alpha-2,8-sialyltransferase (sialyltransferase 8E): ST8SIA5.
  GT3 <=> GT2. UDP-N-acetyl-D-galactosamine + GT3 <=> UDP + GT2 (R05952, EC 2.4.1.92). Catalysed by (N-Acetylneuraminyl)-galactosylglucosylceramide N-acetylgalactosaminyltransferase: B4GALNT1.
  GT2 <=> GT1c. UDP-D-galactose + GT2 <=> UDP + GT1c (R05953, EC 2.4.1.62). Catalysed by ganglioside galactosyltransferase: B3GALT4.
  Choline phosphate <=> Choline. Choline phosphate + H2O <=> Choline + Orthophosphate (R06871, EC 3.1.3.75). Catalysed by phosphoethanolamine/phosphocholine phosphatase: PHOSPHO1 (105095768).
  Phosphatidylethanolamine <=> Phosphatidate. Phosphatidylethanolamine + H2O <=> Ethanolamine + Phosphatidate (R02051, EC 3.1.4.4). Catalysed by phospholipase D1/2: PLD1, PLD2; phospholipase D3/4: PLD3, PLD4.
  Phosphatidylethanolamine <=> Phosphatidylserine. Phosphatidylethanolamine + L-Serine <=> Phosphatidylserine + Ethanolamine (R07376, EC 2.7.8.29). Catalysed by phosphatidylserine synthase 2: 105106485.
  CDP-diacylglycerol <=> Phosphatidylglycerophosphate. CDP-diacylglycerol + sn-Glycerol 3-phosphate <=> CMP + Phosphatidylglycerophosphate (R01801, EC 2.7.8.5). Catalysed by CDP-diacylglycerol---glycerol-3-phosphate 3-phosphatidyltransferase: PGS1 (105092152).
  CDP-diacylglycerol + Phosphatidylglycerol <=> Cardiolipin. Phosphatidylglycerol + CDP-diacylglycerol <=> Cardiolipin + CMP (R02030, EC 2.7.8.41). Catalysed by cardiolipin synthase (CMP-forming): CRLS1 (105101339).
  D-Glucose 6-phosphate <=> D-Glucose. ATP + D-Glucose <=> ADP + D-Glucose 6-phosphate (R00299, EC 2.7.1.1, 2.7.1.2). Catalysed by hexokinase: HK2, HK3, HK1, HKDC1; glucokinase: GCK.
  D-Glucose 6-phosphate <=> D-Glucose. D-Glucose 6-phosphate + H2O <=> D-Glucose + Orthophosphate (R00303, EC 3.1.3.9). Catalysed by glucose-6-phosphatase: G6PC1, G6PC2, G6PC3.
  D-Glucose 6-phosphate <=> D-Fructose 6-phosphate (R00771, EC 5.3.1.9). Catalysed by glucose-6-phosphate isomerase: GPI.
  D-Glucose 6-phosphate <=> 1D-myo-Inositol 3-phosphate (R07324, EC 5.5.1.4). Catalysed by myo-inositol-1-phosphate synthase: ISYNA1 (105101879).
  D-Ornithine <=> 5-Amino-2-oxopentanoic acid. D-Ornithine + H2O + Oxygen <=> 5-Amino-2-oxopentanoic acid + Ammonia + Hydrogen peroxide (R02457, EC 1.4.3.3). Catalysed by D-amino-acid oxidase: DAO.
  Lactosylceramide <=> Glucosylceramide. Lactosylceramide + H2O <=> Glucosylceramide + D-Galactose (R03355, EC 3.2.1.23). Catalysed by beta-galactosidase: GLB1.
  Lactosylceramide <=> GA2. UDP-N-acetyl-D-galactosamine + Lactosylceramide <=> UDP + GA2 (R05938, EC 2.4.1.92). Catalysed by (N-Acetylneuraminyl)-galactosylglucosylceramide N-acetylgalactosaminyltransferase: B4GALNT1.
  GA2 <=> Asialo-GM1. UDP-D-galactose + GA2 <=> UDP + Asialo-GM1 (R05956, EC 2.4.1.62). Catalysed by ganglioside galactosyltransferase: B3GALT4.
  Asialo-GM1 <=> GM1b. CMP-N-acetylneuraminate + Asialo-GM1 <=> CMP + GM1b (R05957, EC 2.4.3.2). Catalysed by beta-galactoside alpha-2,3-sialyltransferase (sialyltransferase 4A): ST3GAL1; beta-galactoside alpha-2,3-sialyltransferase (sialyltransferase 4B): ST3GAL2.
  GM1b <=> GD1c. CMP-N-acetylneuraminate + GM1b <=> CMP + GD1c (R05958). Catalysed by alpha-N-acetyl-neuraminate alpha-2,8-sialyltransferase (sialyltransferase 8E): ST8SIA5.
  Lactosylceramide <=> Lactosylceramide sulfate. 3'-Phosphoadenylyl sulfate + Lactosylceramide <=> Adenosine 3',5'-bisphosphate + Lactosylceramide sulfate (R12960, EC 2.8.2.11). Catalysed by galactosylceramide sulfotransferase: GAL3ST1.
  Lactosylceramide sulfate <=> Gangliotriaosylceramide-II3 sulfate. UDP-N-acetyl-D-galactosamine + Lactosylceramide sulfate <=> UDP + Gangliotriaosylceramide-II3 sulfate (R12962, EC 2.4.1.92). Catalysed by (N-Acetylneuraminyl)-galactosylglucosylceramide N-acetylgalactosaminyltransferase: B4GALNT1.
  Lactosylceramide sulfate <=> Gangliotriaosylceramide-II3 sulfate. Gangliotriaosylceramide-II3 sulfate + H2O <=> Lactosylceramide sulfate + N-Acetyl-D-galactosamine (R12963, EC 3.2.1.52). Catalysed by hexosaminidase: HEXB, HEXA.
  Lactosylceramide <=> Lactosylceramide sulfate. Lactosylceramide sulfate + H2O <=> Lactosylceramide + Sulfate (R12961, EC 3.1.6.8). Catalysed by arylsulfatase A: ARSA.
  Glutathione <=> Cys-Gly. Glutathione + H2O <=> Cys-Gly + L-Glutamate (R00494, EC 3.4.19.13). Catalysed by gamma-glutamyltranspeptidase / glutathione hydrolase: GGT7 (105084953), GGT6 (105095734); gamma-glutamyltranspeptidase / glutathione hydrolase / leukotriene-C4 hydrolase: GGT1 (105095196), GGT5 (105095198).
  Cys-Gly <=> Glycine + L-Cysteine. Cys-Gly + H2O <=> L-Cysteine + Glycine (R00899, EC 3.4.11.1, 3.4.11.2). Catalysed by aminopeptidase N: ANPEP (105094678); cytosol aminopeptidase: LAP3 (105098348).
  Glutathione <=> (5-L-Glutamyl)-L-amino acid. Glutathione + L-Amino acid <=> Cys-Gly + (5-L-Glutamyl)-L-amino acid (R01262, EC 2.3.2.2). Catalysed by gamma-glutamyltranspeptidase / glutathione hydrolase: GGT7, GGT6; gamma-glutamyltranspeptidase / glutathione hydrolase / leukotriene-C4 hydrolase: GGT1, GGT5.
  (5-L-Glutamyl)-L-amino acid <=> 5-Oxoproline. (5-L-Glutamyl)-L-amino acid <=> 5-Oxoproline + L-Amino acid (R03749, EC 4.3.2.9). Catalysed by gamma-glutamylcyclotransferase: GGCT.
  Glutathione <=> R-S-Glutathione. RX + Glutathione <=> Halide + R-S-Glutathione (R03522, EC 2.5.1.18). Catalysed by glutathione S-transferase: 105085651, 105085652, 105085653, GSTM4 (105085655), GSTM3 (105085656), MGST2 (105087091), MGST3 (105092714), 105095002, GSTO1 (105095004), 105095202, 105095203, 105095284, MGST1 (105096502), 105099533, 105099534, GSTA4 (105099535), 105099546, 105099547; prostaglandin-H2 D-isomerase / glutathione transferase: HPGDS (105089526); glutathione S-transferase kappa 1: GSTK1 (105104498); glutathione S-transferase P: 105104415, GSTP1 (105104416); glutathione transferase: LANCL1 (105101587).
  R-S-Glutathione <=> R-S-Cysteinylglycine. R-S-Glutathione + H2O <=> R-S-Cysteinylglycine + L-Glutamate (R03916, EC 2.3.2.2). Catalysed by gamma-glutamyltranspeptidase / glutathione hydrolase: GGT7, GGT6; gamma-glutamyltranspeptidase / glutathione hydrolase / leukotriene-C4 hydrolase: GGT1, GGT5.
  R-S-Cysteinylglycine <=> S-Substituted L-cysteine. R-S-Cysteinylglycine + H2O <=> S-Substituted L-cysteine + Glycine (R04951, EC 3.4.11.1, 3.4.11.2). Catalysed by aminopeptidase N: ANPEP; cytosol aminopeptidase: LAP3.
  S-Substituted L-cysteine <=> S-Substituted N-acetyl-L-cysteine. Acetyl-CoA + S-Substituted L-cysteine <=> CoA + S-Substituted N-acetyl-L-cysteine (R04950, EC 2.3.1.80). Catalysed by N-acetyltransferase 8: NAT8 (105085749), 116157529.
  Glutathione disulfide <=> Glutathione. 2 Glutathione + NADP+ <=> Glutathione disulfide + NADPH + H+ (R00115, EC 1.8.1.7). Catalysed by glutathione reductase (NADPH): GSR (105095799).
  Glutathione <=> 5-Oxoproline + Cys-Gly. Glutathione <=> Cys-Gly + 5-Oxoproline (R11861, EC 4.3.2.7). Catalysed by glutathione-specific gamma-glutamylcyclotransferase: CHAC1 (105096863), CHAC2 (105097702).
  Glutathione disulfide <=> Glutathione. Hydrogen peroxide + 2 Glutathione <=> Glutathione disulfide + 2 H2O (R00274, EC 1.11.1.9). Catalysed by glutathione peroxidase: GPX6 (105084546), GPX5 (105084547), GPX2 (105086185), GPX8 (105087146), GPX1 (105088187), GPX7 (105092970), GPX3 (105098466).
  Glutathione disulfide <=> Glutathione. Insulin + 2 Glutathione <=> Reduced insulin + Glutathione disulfide (R02824, EC 1.8.4.2). Catalysed by protein-disulfide reductase (glutathione): TXNDC12 (105092962).
  Glutathione disulfide <=> Glutathione. Lipid hydroperoxide + 2 Glutathione <=> Lipid + Glutathione disulfide + 2 H2O (R03167, EC 1.11.1.12). Catalysed by phospholipid-hydroperoxide glutathione peroxidase: GPX4 (105104118).
  Glutathione disulfide <=> Glutathione. Protein dithiol + Glutathione disulfide <=> Protein disulfide + 2 Glutathione (R03915, EC 1.8.4.2). Catalysed by protein-disulfide reductase (glutathione): TXNDC12.
  Glutathione disulfide <=> Glutathione. 2 Glutathione + ROOH <=> Glutathione disulfide + H2O + ROH (R12578, EC 1.11.1.27). Catalysed by peroxiredoxin 6: PRDX6.
  Lc4Cer <=> 3'-isoLM1. CMP-N-acetylneuraminate + Lc4Cer <=> CMP + 3'-isoLM1 (R06153, EC 2.4.3.6). Catalysed by N-acetyllactosaminide alpha-2,3-sialyltransferase (sialyltransferase 6): ST3GAL3 (105090902); beta-galactoside alpha-2,3-sialyltransferase (sialyltransferase 4C): ST3GAL4 (105094266).
  Lc4Cer <=> IV2Fuc-Lc4Cer. GDP-L-fucose + Lc4Cer <=> GDP + IV2Fuc-Lc4Cer (R06156, EC 2.4.1.69). Catalysed by galactoside 2-L-fucosyltransferase 1/2: 105090616, FUT1 (105102900), 105102904, FUT2 (105102922).
  IV2Fuc-Lc4Cer <=> Type IB glycolipid. UDP-D-galactose + IV2Fuc-Lc4Cer <=> UDP + Type IB glycolipid (R06168, EC 2.4.1.37). Catalysed by histo-blood group ABO system transferase: ABO (105105838).
  Lc4Cer <=> (Gal)3 (Glc)1 (GlcNAc)1 (Cer)1. UDP-D-galactose + Lc4Cer <=> UDP + G00038 (R06169, EC 2.4.1.87). Catalysed by N-acetyllactosaminide 3-alpha-galactosyltransferase: GGTA1 (105104406).
